Path2Models BMID000000140416: Carbon fixation pathways in prokaryotes
Organism: Methanocorpusculum labreanum (strain ATCC 43576 / DSM 4855 / Z)
17 reactions and 45 genes.
The model assigns no subsystems; reactions are grouped by the KEGG pathway of their KEGG reaction, so a group may be only a fragment of its pathway. Arrows are two-way because the pipeline did not curate directions.

reaction | equation | compartment | EC | gene rule | PMID
MNXR4958_i: Succinate:CoA ligase (ADP-forming) | ADP + phosphate + succinyl-CoA(5-) ⇌ CoA + succinate(2-) + ATP | intracellular | 6.2.1.4, 6.2.1.5 | sucC or sucD | -
MNXR55430_i: Succinate:(acceptor) oxidoreductase | H(+) + succinate(2-) + FAD ⇌ H(+) + FADH2 + fumarate(2-) | intracellular | 1.3.5.1, 1.3.99.1 | tfrB or tfrA | -
MNXR2338_i: (S)-malate hydro-lyase (fumarate-forming) | H2O + fumarate(2-) ⇌ (S)-malate | intracellular | 4.2.1.2 | MLAB_RS02810 or MLAB_RS02815 or MetaCyc_GH7C_551_MONOMER | -
MNXR3464_i: (S)-malate:NAD+ oxidoreductase | H(+) + NADH(2-) + oxaloacetate ⇌ NAD(+) + (S)-malate | intracellular | 1.1.1.299, 1.1.1.37, 1.1.1.38 | MLAB_RS03235 or MLAB_RS06730 or MetaCyc_GH7C_1319_MONOMER | -
MNXR14596_i: succinyl-CoA:malate CoA-transferase | succinyl-CoA(5-) + (S)-malate ⇌ (S)-malyl-CoA + succinate(2-) | intracellular | 2.8.3.- | sucC or sucD | -
MNXR3644_i: 5-methyltetrahydrofolate:NAD+ oxidoreductase | H(+) + NADH(2-) + (6R)-5,10-methylenetetrahydrofolate ⇌ 5-methyltetrahydrofolate(2-) + NAD(+) | intracellular | 1.5.1.20 | - | -
MNXR341_i: Acetyl-CoA:acetyl-CoA C-acetyltransferase | CoA + acetoacetyl-CoA(4-) ⇌ 2 acetyl-CoA(4-) | intracellular | 2.3.1.16, 2.3.1.9 | MLAB_RS08595 | -
MNXR56605_i: pyruvate:ferredoxin 2-oxidoreductase (CoA-acetylating) | H(+) + CO(2) + reduced ferredoxin + acetyl-CoA(4-) ⇌ CoA + oxidized ferredoxin + pyruvate | intracellular | 1.2.7.-, 1.2.7.1 | MLAB_RS00240 or MLAB_RS00245 or MLAB_RS00250 or MLAB_RS00255 or MLAB_RS07500 or MLAB_RS07505 or MLAB_RS07510 or MLAB_RS07515 or MLAB_RS07180 or MetaCyc_GH7C_543_MONOMER or MetaCyc_GH7C_48_MONOMER or MetaCyc_GH7C_1471_MONOMER or MetaCyc_GH7C_1472_MONOMER or MetaCyc_GH7C_1473_MONOMER or MetaCyc_GH7C_1474_MONOMER | -
MNXR3972_i: 2-oxoglutarate:ferredoxin oxidoreductase (decarboxylating) | 2 H(+) + CO(2) + 2 reduced ferredoxin + succinyl-CoA(5-) ⇌ CoA + 2 oxidized ferredoxin + 2-oxoglutarate | intracellular | 1.2.7.3 | MLAB_RS02550 or MLAB_RS02555 or MLAB_RS02560 or MLAB_RS02565 or MLAB_RS07180 | -
MNXR4112_i: Pyruvate:carbon-dioxide ligase (ADP-forming) | pyruvate + ATP + bicarbonate ⇌ H(+) + oxaloacetate + ADP + phosphate | intracellular | 6.4.1.1 | MLAB_RS00720 or MLAB_RS00725 or MetaCyc_GH7C_140_MONOMER or MetaCyc_GH7C_141_MONOMER | -
MNXR4414_i: ATP:pyruvate,water phosphotransferase | H2O + pyruvate + ATP ⇌ 2 H(+) + AMP + phosphoenolpyruvate + phosphate | intracellular | 2.7.9.2 | ppsA or MetaCyc_GH7C_1603_MONOMER | -
MNXR453_i: Acetate:CoA ligase (AMP-forming) | diphosphate(3-) + AMP + acetyl-CoA(4-) ⇌ CoA + acetate + ATP | intracellular | 6.2.1.1 | MLAB_RS04430 | -
MNXR2319_i: Formate:tetrahydrofolate ligase (ADP-forming) | ATP + formate + (6S)-5,6,7,8-tetrahydrofolate ⇌ 10-formyltetrahydrofolate(2-) + ADP + phosphate | intracellular | 3.5.4.9, 6.3.4.3 | MLAB_RS05320 or purH or purN or MetaCyc_GH7C_1038_MONOMER | -
MNXR3641_i: 5,10-Methenyltetrahydrofolate 5-hydrolase (decyclizing) | H2O + (6R)-5,10-methenyltetrahydrofolate ⇌ H(+) + 10-formyltetrahydrofolate(2-) | intracellular | 3.5.4.9, 6.3.4.3 | MetaCyc_GH7C_1038_MONOMER | -
MNXR6148_i: formate:NADP+ oxidoreductase | formate + NADP(+) ⇌ CO(2) + NADPH | intracellular | 1.2.1.2, 1.2.1.43 | MLAB_RS02440 or fdhF | -
MNXR3642_i: 5,10-methylenetetrahydrofolate:NADP+ oxidoreductase | (6R)-5,10-methylenetetrahydrofolate + NADP(+) ⇌ (6R)-5,10-methenyltetrahydrofolate + NADPH | intracellular | 1.5.1.5 | MetaCyc_GH7C_1038_MONOMER | -
MNXR443_i: citrate hydro-lyase (cis-aconitate-forming) | H2O + cis-aconitate(3-) ⇌ citrate | intracellular | 4.2.1.3, 4.2.1.4 | MetaCyc_GH7C_56_MONOMER or MetaCyc_GH7C_825_MONOMER | -